Pathway: Integrated stress response (ISR) signaling pathway - Campylobacter jejuni subsp. jejuni S3
KEGG pathway cjs04156
Organism: Campylobacter jejuni subsp. jejuni S3 (Prokaryotes > Bacteria > Campylobacterota > Campylobacter)
Derived from the reference map by orthology, which does not show that the pathway is active here.
Class: Cellular Processes > Cell growth and death

[Genes]
  htpG (CJS3_0511): heat shock protein HtpG [K04079]
  CJS3_1825: tRNA-Met [K14230]
  CJS3_1844: tRNA-Met [K14230]
  CJS3_1857: tRNA-Met [K14230]
  dnaK (CJS3_0807): Chaperone protein DnaK [K04043]
  groEL (CJS3_1264): Heat shock protein 60 family chaperone GroEL [K04077; EC 5.6.1.7]
